# De Novo Triacylglycerol Biosynthesis TG(20:5(5Z,8Z,11Z,14Z,17Z)/18:3(6Z,9Z,12Z)/20:5(5Z,8Z,11Z,14Z,17Z)) (SMP0138999)

Organism: Mus musculus
Category: Metabolite Pathway / Metabolic

## Summary
A triglyceride (TG, triacylglycerol, TAG, or triacylglyceride) is an ester derived from glycerol and three fatty acids. Triglycerides are the main constituents of body fat in humans and other animals, as well as vegetable fat. They are also present in the blood to enable the bidirectional transference of adipose fat and blood glucose from the liver, and are a major component of human skin oils. (Wikipedia) De novo biosynthesis of triglycerides is also known as the phosphatidic acid pathway, and it is mainly associated with the liver and adipose tissue. All membrane-localized enzymes are coloured dark green in the image. First, dihydroxyacetone phosphate (or glycerone phosphate) from glycolysis is used by the cytosolic enzyme glycerol-3-phosphate dehydrogenase [NAD(+)] to synthesize sn-glycerol 3-phosphate. Second, the mitochondrial outer membrane enzyme glycerol-3-phosphate acyltransferase esterifies an acyl-group to the sn-1 position of sn-glycerol 3-phosphate to form 1-acyl-sn-glycerol 3-phosphate (lysophosphatidic acid or LPA). The next three steps are localized to the endoplasmic reticulum membrane. The enzyme 1-acyl-sn-glycerol-3-phosphate acyltransferase converts LPA into phosphatidic acid (1,2-diacyl-sn-glycerol 3-phosphate) by esterifying an acyl-group to the sn-2 position of the glycerol backbone. Next, magnesium-dependent phosphatidate phosphatase catalyzes the conversion of phosphatidic acid into diacylglycerol. Last, the enzyme diacylglycerol O-acyltransferase synthesizes triacylglycerol from diacylglycerol and a fatty acyl-CoA.

## Proteins
Glycerol-3-phosphate dehydrogenase [NAD(+)], cytoplasmic (Gpd1, P13707); Glycerol-3-phosphate dehydrogenase [NAD(+)], cytoplasmic (Gpd1, Q5DTS5); Glycerol-3-phosphate acyltransferase; 1-acyl-sn-glycerol-3-phosphate acyltransferase

## Genes in the diagram
Gpam, Agpat1, Lpin1, Dgat1

## Metabolites
Coenzyme A; DG(20:5(5Z,8Z,11Z,14Z,17Z)/18:3(6Z,9Z,12Z)/0:0); Dihydroxyacetone phosphate; Eicosapentaenoyl-CoA; Glycerol 3-phosphate; Hydrogen Ion; LysoPA(20:5(5Z,8Z,11Z,14Z,17Z)/0:0); NAD; NADH; PA(20:5(5Z,8Z,11Z,14Z,17Z)/18:3(6Z,9Z,12Z)); Phosphate; TG(20:5(5Z,8Z,11Z,14Z,17Z)/18:3(6Z,9Z,12Z)/20:5(5Z,8Z,11Z,14Z,17Z)); Water; γ-Linolenoyl-CoA

## Reactions among these elements
1. Dihydroxyacetone phosphate + NADH => Glycerol 3-phosphate + NAD; catalysed by Glycerol-3-phosphate dehydrogenase [NAD(+)], cytoplasmic (Gpd1)
2. Eicosapentaenoyl-CoA + Glycerol 3-phosphate => Coenzyme A + LysoPA(20:5(5Z,8Z,11Z,14Z,17Z)/0:0); catalysed by Glycerol-3-phosphate acyltransferase (Gpam)
3. LysoPA(20:5(5Z,8Z,11Z,14Z,17Z)/0:0) + γ-Linolenoyl-CoA => Coenzyme A + PA(20:5(5Z,8Z,11Z,14Z,17Z)/18:3(6Z,9Z,12Z)); catalysed by 1-Acyl-sn-glycerol-3-phosphate acyltransferase
4. PA(20:5(5Z,8Z,11Z,14Z,17Z)/18:3(6Z,9Z,12Z)) + Water => DG(20:5(5Z,8Z,11Z,14Z,17Z)/18:3(6Z,9Z,12Z)/0:0) + Phosphate; catalysed by Phosphatidate phosphatase
5. DG(20:5(5Z,8Z,11Z,14Z,17Z)/18:3(6Z,9Z,12Z)/0:0) + Eicosapentaenoyl-CoA => TG(20:5(5Z,8Z,11Z,14Z,17Z)/18:3(6Z,9Z,12Z)/20:5(5Z,8Z,11Z,14Z,17Z)) + Coenzyme A; catalysed by Diacylglycerol O-acyltransferase

## References
PMID 3027100, PMID 3755721, PMID 3015943, PMID 1721057, PMID 16682971, PMID 16141072, PMID 9299423, PMID 14656967, PMID 15367102, PMID 11792863, PMID 11138012, PMID 9